Biosynthesis of unsaturated fatty acids - Streptomyces sp. TN58
KEGG pathway sttn01040
Organism: Streptomyces sp. TN58 (Prokaryotes > Bacteria > Actinomycetota > Streptomyces)
The steps and any description are KEGG's general ones. This genome's genes are matched to them by orthology.
Class: Metabolism > Lipid metabolism

[Reactions]
Palmitoyl-CoA => Hexadecanoic acid. Palmitoyl-CoA + H2O <=> CoA + Hexadecanoic acid (R01274, EC 3.1.2.20). Catalysed by acyl-CoA thioesterase II: BSL84_04245, BSL84_11895.
Octadecanoyl-[acyl-carrier protein] => Oleoyl-[acyl-carrier protein]. Octadecanoyl-[acyl-carrier protein] + 2 Reduced ferredoxin + Oxygen + 2 H+ <=> Oleoyl-[acyl-carrier protein] + 2 Oxidized ferredoxin + 2 H2O (R03370, EC 1.14.19.2). Catalysed by acyl-[acyl-carrier protein] desaturase: BSL84_28250.
Stearoyl-CoA => Oleoyl-CoA. Stearoyl-CoA + 2 Ferrocytochrome b5 + Oxygen + 2 H+ <=> Oleoyl-CoA + 2 Ferricytochrome b5 + 2 H2O (R02222, EC 1.14.19.1). Catalysed by stearoyl-CoA desaturase (Delta-9 desaturase): BSL84_13480.
Palmitoyl-CoA => Palmitoleoyl-CoA. Palmitoyl-CoA + 2 Ferrocytochrome b5 + Oxygen + 2 H+ <=> Palmitoleoyl-CoA + 2 Ferricytochrome b5 + 2 H2O (R12173, EC 1.14.19.1). Catalysed by stearoyl-CoA desaturase (Delta-9 desaturase): BSL84_13480.
